Path2Models BMID000000141805: Carbon fixation in photosynthetic organisms
Organism: Streptococcus agalactiae serotype V (strain ATCC BAA-611 / 2603 V/R)
20 reactions and 31 genes.
The model assigns no subsystems; reactions are grouped by the KEGG pathway of their KEGG reaction, so a group may be only a fragment of its pathway. Arrows are two-way because the pipeline did not curate directions.

reaction | equation | compartment | EC | gene rule | PMID
D-fructose-1,6-bisphosphate D-glyceraldehyde-3-phosphate-lyase (glycerone-phosphate-forming) | D-fructofuranose 1,6-bisphosphate(4-) <=> D-glyceraldehyde 3-phosphate + glycerone phosphate | intracellular | 4.1.2.13 | SAG0127 or MetaCyc_GHVY_181_MONOMER | -
D-glyceraldehyde-3-phosphate:NAD+ oxidoreductase (phosphorylating) | H(+) + NADH(2-) + 3-phosphonato-D-glyceroyl phosphate(4-) <=> D-glyceraldehyde 3-phosphate + NAD(+) + phosphate | intracellular | 1.2.1.12, 1.2.1.13, 1.2.1.59 | SAG1768 or MetaCyc_GHVY_914_MONOMER or MetaCyc_GHVY_1864_MONOMER | -
D-glyceraldehyde-3-phosphate aldose-ketose-isomerase | glycerone phosphate <=> D-glyceraldehyde 3-phosphate | intracellular | 5.3.1.1 | SAG0763 or MetaCyc_GHVY_854_MONOMER | -
Sedoheptulose-7-phosphate:D-glyceraldehyde-3-phosphate glycolaldehyde transferase | sedoheptulose 7-phosphate(2-) + D-glyceraldehyde 3-phosphate <=> D-xylulose 5-phosphate(2-) + D-ribose 5-phosphate | intracellular | 2.2.1.1 | SAG0199 or SAG0200 or SAG0278 or MetaCyc_GHVY_258_MONOMER or MetaCyc_GHVY_259_MONOMER or MetaCyc_GHVY_353_MONOMER | -
D-ribose-5-phosphate aldose-ketose-isomerase | D-ribulose 5-phosphate(2-) <=> D-ribose 5-phosphate | intracellular | 5.3.1.20, 5.3.1.6 | SAG1183 or MetaCyc_GHVY_1277_MONOMER | -
D-Ribulose-5-phosphate 3-epimerase | D-xylulose 5-phosphate(2-) <=> D-ribulose 5-phosphate(2-) | intracellular | 5.1.3.1 | SAG1776 or MetaCyc_GHVY_1872_MONOMER | -
D-Fructose 6-phosphate:D-glyceraldehyde-3-phosphate glycolaldehyde transferase | D-xylulose 5-phosphate(2-) + D-erythrose 4-phosphate(2-) <=> D-glyceraldehyde 3-phosphate + beta-D-fructofuranose 6-phosphate(2-) | intracellular | 2.2.1.1 | SAG0199 or SAG0200 or SAG0278 or MetaCyc_GHVY_258_MONOMER or MetaCyc_GHVY_259_MONOMER or MetaCyc_GHVY_353_MONOMER | -
D-glyceraldehyde-3-phosphate:NADP+ oxidoreductase (phosphorylating) | H(+) + 3-phosphonato-D-glyceroyl phosphate(4-) + NADPH <=> NADP(+) + D-glyceraldehyde 3-phosphate + phosphate | intracellular | 1.2.1.13, 1.2.1.59 | SAG1768 or MetaCyc_GHVY_914_MONOMER or MetaCyc_GHVY_1864_MONOMER | -
D-Xylulose 5-phosphate D-glyceraldehyde-3-phosphate-lyase (adding phosphate; acetyl-phosphate-forming) | H2O + acetyl phosphate(2-) + D-glyceraldehyde 3-phosphate <=> D-xylulose 5-phosphate(2-) + phosphate | intracellular | 4.1.2.22, 4.1.2.9 | MetaCyc_GHVY_1895_MONOMER | -
(S)-Malate:NADP+ oxidoreductase(oxaloacetate-decarboxylating) | CO(2) + pyruvate + NADPH <=> NADP(+) + (S)-malate | intracellular | 1.1.1.38, 1.1.1.39, 1.1.1.40, 4.1.1.3 | MetaCyc_GHVY_2016_MONOMER | -
(S)-malate:NAD+ oxidoreductase (decarboxylating) | NAD(+) + (S)-malate <=> NADH(2-) + CO(2) + pyruvate | intracellular | 1.1.1.38, 1.1.1.39, 1.1.1.40, 4.1.1.3 | SAG1919 or MetaCyc_GHVY_2016_MONOMER | -
phosphate:oxaloacetate carboxy-lyase (adding phosphate;phosphoenolpyruvate-forming) | H(+) + oxaloacetate + phosphate <=> CO(2) + H2O + phosphoenolpyruvate | intracellular | 4.1.1.31 | SAG0759 | -
ATP:oxaloacetate carboxy-lyase (transphosphorylating;phosphoenolpyruvate-forming) | CO(2) + ADP + phosphoenolpyruvate <=> ATP + oxaloacetate | intracellular | 4.1.1.49 | SAG0759 | -
(S)-malate:NAD+ oxidoreductase | H(+) + NADH(2-) + oxaloacetate <=> NAD(+) + (S)-malate | intracellular | 1.1.1.299, 1.1.1.37, 1.1.1.38 | MetaCyc_GHVY_2016_MONOMER | -
L-Aspartate:2-oxoglutarate aminotransferase | oxaloacetate + L-glutamate <=> 2-oxoglutarate + L-aspartate(1-) | intracellular | 2.6.1.1 | MetaCyc_GHVY_615_MONOMER | -
L-Alanine:2-oxoglutarate aminotransferase | pyruvate + L-glutamate <=> 2-oxoglutarate + L-alanine zwitterion | intracellular | 2.6.1.2 | SAG1676 or MetaCyc_GHVY_1772_MONOMER | -
ATP:pyruvate,phosphate phosphotransferase | pyruvate + ATP + phosphate <=> H(+) + diphosphate(3-) + AMP + phosphoenolpyruvate | intracellular | 2.7.9.1 | SAG1670 or MetaCyc_GHVY_1766_MONOMER | -
D-Fructose-1,6-bisphosphate 1-phosphohydrolase | H2O + D-fructofuranose 1,6-bisphosphate(4-) <=> beta-D-fructofuranose 6-phosphate(2-) + phosphate | intracellular | 3.1.3.11 | SAG0516 or SAG0940 or MetaCyc_GHVY_606_MONOMER | -
Sedoheptulose 1,7-bisphosphate D-glyceraldehyde-3-phosphate-lyase | D-erythrose 4-phosphate(2-) + glycerone phosphate <=> sedoheptulose 1,7-bisphosphate(4-) | intracellular | 4.1.2.-, 4.1.2.13 | SAG0127 | -
ATP:3-phospho-D-glycerate 1-phosphotransferase | 3-phosphonato-D-glyceroyl phosphate(4-) + ADP <=> 3-phospho-D-glycerate + ATP | intracellular | 2.7.2.3 | SAG1766 or MetaCyc_GHVY_1862_MONOMER | -

Genes: SAG0127, MetaCyc_GHVY_181_MONOMER, SAG1768, MetaCyc_GHVY_914_MONOMER, MetaCyc_GHVY_1864_MONOMER, SAG0763, MetaCyc_GHVY_854_MONOMER, SAG0516, SAG0940, MetaCyc_GHVY_606_MONOMER, SAG1766, MetaCyc_GHVY_1862_MONOMER, SAG0199, SAG0200, SAG0278, MetaCyc_GHVY_258_MONOMER, MetaCyc_GHVY_259_MONOMER, MetaCyc_GHVY_353_MONOMER, SAG1183, MetaCyc_GHVY_1277_MONOMER, SAG1776, MetaCyc_GHVY_1872_MONOMER, SAG1676, MetaCyc_GHVY_1772_MONOMER, SAG0759, SAG1670, MetaCyc_GHVY_1766_MONOMER, SAG1919, MetaCyc_GHVY_2016_MONOMER, MetaCyc_GHVY_1895_MONOMER, MetaCyc_GHVY_615_MONOMER